Cardiolipin Biosynthesis CL(i-14:0/a-15:0/i-16:0/i-13:0) (SMP0061342, PW062293)

Organism: Homo sapiens
Category: Metabolite Pathway / Disease

Reactions and transport
1. NADH + Dihydroxyacetone phosphate + Hydrogen Ion => NAD + Glycerol 3-phosphate; catalysed by Glycerol-3-phosphate dehydrogenase [NAD(+)], cytoplasmic (GPD1)
2. Isotetradecanoyl-CoA + Glycerol 3-phosphate => Coenzyme A + LPA(i-14:0/0:0); catalysed by Glycerol-3-phosphate acyltransferase 1, mitochondrial (GPAM)
3. LPA(i-14:0/0:0) + Anteisopentadecanoyl-CoA => Coenzyme A + PA(i-14:0/a-15:0); catalysed by 1-acyl-sn-glycerol-3-phosphate acyltransferase epsilon (AGPAT5)
4. Cytidine triphosphate + PA(i-14:0/a-15:0) => CDP-DG(i-14:0/a-15:0) + Pyrophosphate; catalysed by Phosphatidate cytidylyltransferase 2 (CDS2); EC 2.7.7.41
5. CDP-DG(i-14:0/a-15:0) + Glycerol 3-phosphate => Cytidine monophosphate + PGP(i-14:0/a-15:0); catalysed by CDP-diacylglycerol--glycerol-3-phosphate 3-phosphatidyltransferase, mitochondrial (PGS1); EC 2.7.8.5
6. Water + PGP(i-14:0/a-15:0) => PG(i-14:0/a-15:0) + Phosphate; catalysed by Phosphatidylglycerophosphatase and protein-tyrosine phosphatase 1 (PTPMT1)
7. CDP-DG(i-16:0/i-13:0) + PG(i-14:0/a-15:0) => CL(i-14:0/a-15:0/i-16:0/i-13:0) + Cytidine monophosphate; catalysed by Cardiolipin synthase (CRLS1)

Linked pathways
Glycolysis via Dihydroxyacetone phosphate

Proteins
Phosphatidate cytidylyltransferase 2 (CDS2, O95674); Cardiolipin synthase (CRLS1, Q9UJA2); CDP-diacylglycerol--glycerol-3-phosphate 3-phosphatidyltransferase, mitochondrial (PGS1, Q32NB8); Glycerol-3-phosphate acyltransferase 1, mitochondrial (GPAM, Q9HCL2); Glycerol-3-phosphate dehydrogenase [NAD(+)], cytoplasmic (GPD1, P21695); Phosphatidylglycerophosphatase and protein-tyrosine phosphatase 1 (PTPMT1, Q8WUK0); 1-acyl-sn-glycerol-3-phosphate acyltransferase epsilon (AGPAT5, Q9NUQ2)

Metabolites
Anteisopentadecanoyl-CoA; CDP-DG(i-14:0/a-15:0); CDP-DG(i-16:0/i-13:0); CL(i-14:0/a-15:0/i-16:0/i-13:0); Coenzyme A; Cytidine monophosphate; Cytidine triphosphate; Dihydroxyacetone phosphate; Glycerol 3-phosphate; Hydrogen Ion; Isotetradecanoyl-CoA; LPA(i-14:0/0:0); NAD; NADH; PA(i-14:0/a-15:0); PG(i-14:0/a-15:0); PGP(i-14:0/a-15:0); Phosphate; Pyrophosphate; Water

Summary
Cardiolipin (CL) is an important component of the inner mitochondrial membrane where it constitutes about 20% of the total lipid composition. It is essential for the optimal function of numerous enzymes that are involved in mitochondrial energy metabolism. (Wikipedia) Cardiolipin biosynthesis occurs mainly in the mitochondria, but there also exists an alternative synthesis route for CDP-diacylglycerol that takes place in the endoplasmic reticulum. This second route may supplement this pathway. All membrane-localized enzymes are coloured dark green in the image. First, dihydroxyacetone phosphate (or glycerone phosphate) from glycolysis is used by the cytosolic enzyme glycerol-3-phosphate dehydrogenase [NAD(+)] to synthesize sn-glycerol 3-phosphate. Second, the mitochondrial outer membrane enzyme glycerol-3-phosphate acyltransferase esterifies an acyl-group to the sn-1 position of sn-glycerol 3-phosphate to form 1-acyl-sn-glycerol 3-phosphate (lysophosphatidic acid or LPA). Third, the enzyme 1-acyl-sn-glycerol-3-phosphate acyltransferase converts LPA into phosphatidic acid (PA or 1,2-diacyl-sn-glycerol 3-phosphate) by esterifying an acyl-group to the sn-2 position of the glycerol backbone. PA is then transferred to the inner mitochondrial membrane to continue cardiolipin synthesis. Fourth, magnesium-dependent phosphatidate cytidylyltransferase catalyzes the conversion of PA into CDP-diacylglycerol. Fifth, CDP-diacylglycerol--glycerol-3-phosphate 3-phosphatidyltransferase synthesizes phosphatidylglycerophosphate (PGP). Sixth, phosphatidylglycerophosphatase and protein-tyrosine phosphatase dephosphorylates PGP to form phosphatidylglycerol (PG). Last, cardiolipin synthase catalyzes the synthesis of cardiolipin by transferring a phosphatidyl group from a second CDP-diacylglycerol to PG. It requires a divalent metal cation cofactor. Newly synthesized cardiolipins undergo remodeling, a process carried out by the enzyme tafazzin. A mutated tafazzin gene disrupts this post-synthetic remodeling and causes Barth syndrome (BTHS), an X-linked human disease (PMID: 16973164). BTHS patients seem to lack acyl specificity and consequently, many potential cardiolipin species can exist (PMID: 16226238).

References
PMID 16678169, PMID 21173190, PMID 22409430, PMID 18238778, PMID 16460752, PMID 24549054, PMID 7772607, PMID 14702039, PMID 17974005